Metabolic pathways - Halichoeres trimaculatus (threespot wrasse) (part 1 of 12)
KEGG pathway htc01100
Organism: Halichoeres trimaculatus (threespot wrasse) (Eukaryotes > Animals > Fishes > other Teleostei)
The steps and any description are KEGG's general ones. This genome's genes are matched to them by orthology.
Only part of this genome's gene assignments is listed here.
Class: Pathway map

[Fatty acid biosynthesis, elongation (module M00083, complete in this genome)]
Step 1: Acetyl-[acyl-carrier protein] + Malonyl-[acyl-carrier protein] <=> Acetoacetyl-[acp]. Acetyl-[acyl-carrier protein] + Malonyl-[acyl-carrier protein] <=> Acetoacetyl-[acp] + CO2 + Acyl-carrier protein (R04355, EC 2.3.1.179, 2.3.1.85). Catalysed by fatty acid synthase, animal type: fasn (141784898); 3-oxoacyl-[acyl-carrier-protein] synthase II: oxsm (141802984).
Step 2: Acetoacetyl-[acp] <=> (3R)-3-Hydroxybutanoyl-[acyl-carrier protein]. (3R)-3-Hydroxybutanoyl-[acyl-carrier protein] + NADP+ <=> Acetoacetyl-[acp] + NADPH + H+ (R04533, EC 2.3.1.85, 1.1.1.-). Catalysed by fatty acid synthase, animal type: fasn; carbonyl reductase 4 / 3-oxoacyl-[acyl-carrier protein] reductase beta subunit: cbr4 (141788660).
Step 3: (3R)-3-Hydroxybutanoyl-[acyl-carrier protein] <=> But-2-enoyl-[acyl-carrier protein]. (3R)-3-Hydroxybutanoyl-[acyl-carrier protein] <=> But-2-enoyl-[acyl-carrier protein] + H2O (R04428, EC 2.3.1.85, 4.2.1.-). Catalysed by fatty acid synthase, animal type: fasn; 3-hydroxyacyl-thioester dehydratase, animal type: rpp14 (141793818).
Step 4: But-2-enoyl-[acyl-carrier protein] <=> Butyryl-[acp]. Butyryl-[acp] + NADP+ <=> But-2-enoyl-[acyl-carrier protein] + NADPH + H+ (R04430, EC 2.3.1.85, 1.3.1.-). Catalysed by fatty acid synthase, animal type: fasn; mitochondrial enoyl-[acyl-carrier protein] reductase / trans-2-enoyl-CoA reductase: mecr (141800275).
Step 5: Butyryl-[acp] + Malonyl-[acyl-carrier protein] <=> 3-Oxohexanoyl-[acp]. Butyryl-[acp] + Malonyl-[acyl-carrier protein] <=> 3-Oxohexanoyl-[acp] + CO2 + Acyl-carrier protein (R04952, EC 2.3.1.179, 2.3.1.85). Catalysed by fatty acid synthase, animal type: fasn; 3-oxoacyl-[acyl-carrier-protein] synthase II: oxsm.
Step 6: 3-Oxohexanoyl-[acp] <=> (3R)-3-Hydroxyhexanoyl-[acyl-carrier protein]. (3R)-3-Hydroxyhexanoyl-[acyl-carrier protein] + NADP+ <=> 3-Oxohexanoyl-[acp] + NADPH + H+ (R04953, EC 2.3.1.85, 1.1.1.-). Catalysed by fatty acid synthase, animal type: fasn; carbonyl reductase 4 / 3-oxoacyl-[acyl-carrier protein] reductase beta subunit: cbr4.
Step 7: (3R)-3-Hydroxyhexanoyl-[acyl-carrier protein] <=> trans-Hex-2-enoyl-[acp]. (3R)-3-Hydroxyhexanoyl-[acyl-carrier protein] <=> trans-Hex-2-enoyl-[acp] + H2O (R04954, EC 2.3.1.85, 4.2.1.-). Catalysed by fatty acid synthase, animal type: fasn; 3-hydroxyacyl-thioester dehydratase, animal type: rpp14.
Step 8: trans-Hex-2-enoyl-[acp] <=> Hexanoyl-[acp]. Hexanoyl-[acp] + NADP+ <=> trans-Hex-2-enoyl-[acp] + NADPH + H+ (R04956, EC 2.3.1.85, 1.3.1.-). Catalysed by fatty acid synthase, animal type: fasn; mitochondrial enoyl-[acyl-carrier protein] reductase / trans-2-enoyl-CoA reductase: mecr.
Step 9: Hexanoyl-[acp] + Malonyl-[acyl-carrier protein] <=> 3-Oxooctanoyl-[acp]. Hexanoyl-[acp] + Malonyl-[acyl-carrier protein] <=> 3-Oxooctanoyl-[acp] + CO2 + Acyl-carrier protein (R04957, EC 2.3.1.179, 2.3.1.85). Catalysed by fatty acid synthase, animal type: fasn; 3-oxoacyl-[acyl-carrier-protein] synthase II: oxsm.
Step 10: 3-Oxooctanoyl-[acp] <=> (3R)-3-Hydroxyoctanoyl-[acyl-carrier protein]. (3R)-3-Hydroxyoctanoyl-[acyl-carrier protein] + NADP+ <=> 3-Oxooctanoyl-[acp] + NADPH + H+ (R04536, EC 2.3.1.85, 1.1.1.-). Catalysed by fatty acid synthase, animal type: fasn; carbonyl reductase 4 / 3-oxoacyl-[acyl-carrier protein] reductase beta subunit: cbr4.
Step 11: (3R)-3-Hydroxyoctanoyl-[acyl-carrier protein] <=> trans-Oct-2-enoyl-[acp]. (3R)-3-Hydroxyoctanoyl-[acyl-carrier protein] <=> trans-Oct-2-enoyl-[acp] + H2O (R04537, EC 2.3.1.85, 4.2.1.-). Catalysed by fatty acid synthase, animal type: fasn; 3-hydroxyacyl-thioester dehydratase, animal type: rpp14.
Step 12: trans-Oct-2-enoyl-[acp] <=> Octanoyl-[acp]. Octanoyl-[acp] + NADP+ <=> trans-Oct-2-enoyl-[acp] + NADPH + H+ (R04959, EC 2.3.1.85, 1.3.1.-). Catalysed by fatty acid synthase, animal type: fasn; mitochondrial enoyl-[acyl-carrier protein] reductase / trans-2-enoyl-CoA reductase: mecr.
Step 13: Octanoyl-[acp] + Malonyl-[acyl-carrier protein] <=> 3-Oxodecanoyl-[acp]. Octanoyl-[acp] + Malonyl-[acyl-carrier protein] <=> 3-Oxodecanoyl-[acp] + CO2 + Acyl-carrier protein (R04960, EC 2.3.1.179, 2.3.1.85). Catalysed by fatty acid synthase, animal type: fasn; 3-oxoacyl-[acyl-carrier-protein] synthase II: oxsm.
Step 14: 3-Oxodecanoyl-[acp] <=> (3R)-3-Hydroxydecanoyl-[acyl-carrier protein]. (3R)-3-Hydroxydecanoyl-[acyl-carrier protein] + NADP+ <=> 3-Oxodecanoyl-[acp] + NADPH (R04534, EC 2.3.1.85, 1.1.1.-). Catalysed by fatty acid synthase, animal type: fasn; carbonyl reductase 4 / 3-oxoacyl-[acyl-carrier protein] reductase beta subunit: cbr4.
Step 15: (3R)-3-Hydroxydecanoyl-[acyl-carrier protein] <=> trans-Dec-2-enoyl-[acp]. (3R)-3-Hydroxydecanoyl-[acyl-carrier protein] <=> trans-Dec-2-enoyl-[acp] + H2O (R04535, EC 2.3.1.85, 4.2.1.-). Catalysed by fatty acid synthase, animal type: fasn; 3-hydroxyacyl-thioester dehydratase, animal type: rpp14.
Step 16: trans-Dec-2-enoyl-[acp] <=> Decanoyl-[acp]. Decanoyl-[acp] + NADP+ <=> trans-Dec-2-enoyl-[acp] + NADPH + H+ (R04962, EC 2.3.1.85, 1.3.1.-). Catalysed by fatty acid synthase, animal type: fasn; mitochondrial enoyl-[acyl-carrier protein] reductase / trans-2-enoyl-CoA reductase: mecr.
Step 17: Decanoyl-[acp] + Malonyl-[acyl-carrier protein] <=> 3-Oxododecanoyl-[acp]. Decanoyl-[acp] + Malonyl-[acyl-carrier protein] <=> 3-Oxododecanoyl-[acp] + CO2 + Acyl-carrier protein (R04963, EC 2.3.1.179, 2.3.1.85). Catalysed by fatty acid synthase, animal type: fasn; 3-oxoacyl-[acyl-carrier-protein] synthase II: oxsm.
Step 18: 3-Oxododecanoyl-[acp] <=> (3R)-3-Hydroxydodecanoyl-[acyl-carrier protein]. (3R)-3-Hydroxydodecanoyl-[acyl-carrier protein] + NADP+ <=> 3-Oxododecanoyl-[acp] + NADPH + H+ (R04964, EC 2.3.1.85, 1.1.1.-). Catalysed by fatty acid synthase, animal type: fasn; carbonyl reductase 4 / 3-oxoacyl-[acyl-carrier protein] reductase beta subunit: cbr4.
Step 19: (3R)-3-Hydroxydodecanoyl-[acyl-carrier protein] <=> trans-Dodec-2-enoyl-[acp]. (3R)-3-Hydroxydodecanoyl-[acyl-carrier protein] <=> trans-Dodec-2-enoyl-[acp] + H2O (R04965, EC 2.3.1.85, 4.2.1.-). Catalysed by fatty acid synthase, animal type: fasn; 3-hydroxyacyl-thioester dehydratase, animal type: rpp14.
Step 20: trans-Dodec-2-enoyl-[acp] <=> Dodecanoyl-[acyl-carrier protein]. Dodecanoyl-[acyl-carrier protein] + NADP+ <=> trans-Dodec-2-enoyl-[acp] + NADPH + H+ (R04725, EC 2.3.1.85, 1.3.1.-). Catalysed by fatty acid synthase, animal type: fasn; mitochondrial enoyl-[acyl-carrier protein] reductase / trans-2-enoyl-CoA reductase: mecr.
Step 21: Dodecanoyl-[acyl-carrier protein] + Malonyl-[acyl-carrier protein] <=> 3-Oxotetradecanoyl-[acp]. Dodecanoyl-[acyl-carrier protein] + Malonyl-[acyl-carrier protein] <=> 3-Oxotetradecanoyl-[acp] + CO2 + Acyl-carrier protein (R04726, EC 2.3.1.179, 2.3.1.85). Catalysed by fatty acid synthase, animal type: fasn; 3-oxoacyl-[acyl-carrier-protein] synthase II: oxsm.
Step 22: 3-Oxotetradecanoyl-[acp] <=> (3R)-3-Hydroxytetradecanoyl-[acyl-carrier protein]. (3R)-3-Hydroxytetradecanoyl-[acyl-carrier protein] + NADP+ <=> 3-Oxotetradecanoyl-[acp] + NADPH + H+ (R04566, EC 2.3.1.85, 1.1.1.-). Catalysed by fatty acid synthase, animal type: fasn; carbonyl reductase 4 / 3-oxoacyl-[acyl-carrier protein] reductase beta subunit: cbr4.
Step 23: (3R)-3-Hydroxytetradecanoyl-[acyl-carrier protein] <=> trans-Tetradec-2-enoyl-[acp]. (3R)-3-Hydroxytetradecanoyl-[acyl-carrier protein] <=> trans-Tetradec-2-enoyl-[acp] + H2O (R04568, EC 2.3.1.85, 4.2.1.-). Catalysed by fatty acid synthase, animal type: fasn; 3-hydroxyacyl-thioester dehydratase, animal type: rpp14.
Step 24: trans-Tetradec-2-enoyl-[acp] <=> Tetradecanoyl-[acp]. Tetradecanoyl-[acp] + NADP+ <=> trans-Tetradec-2-enoyl-[acp] + NADPH + H+ (R04967, EC 2.3.1.85, 1.3.1.-). Catalysed by fatty acid synthase, animal type: fasn; mitochondrial enoyl-[acyl-carrier protein] reductase / trans-2-enoyl-CoA reductase: mecr.
Step 25: Tetradecanoyl-[acp] + Malonyl-[acyl-carrier protein] <=> 3-Oxohexadecanoyl-[acp]. Tetradecanoyl-[acp] + Malonyl-[acyl-carrier protein] <=> 3-Oxohexadecanoyl-[acp] + CO2 + Acyl-carrier protein (R04968, EC 2.3.1.179, 2.3.1.85). Catalysed by fatty acid synthase, animal type: fasn; 3-oxoacyl-[acyl-carrier-protein] synthase II: oxsm.
Step 26: 3-Oxohexadecanoyl-[acp] <=> (3R)-3-Hydroxypalmitoyl-[acyl-carrier protein]. (3R)-3-Hydroxypalmitoyl-[acyl-carrier protein] + NADP+ <=> 3-Oxohexadecanoyl-[acp] + NADPH + H+ (R04543, EC 2.3.1.85, 1.1.1.-). Catalysed by fatty acid synthase, animal type: fasn; carbonyl reductase 4 / 3-oxoacyl-[acyl-carrier protein] reductase beta subunit: cbr4.
Step 27: (3R)-3-Hydroxypalmitoyl-[acyl-carrier protein] <=> trans-Hexadec-2-enoyl-[acp]. (3R)-3-Hydroxypalmitoyl-[acyl-carrier protein] <=> trans-Hexadec-2-enoyl-[acp] + H2O (R04544, EC 2.3.1.85, 4.2.1.-). Catalysed by fatty acid synthase, animal type: fasn; 3-hydroxyacyl-thioester dehydratase, animal type: rpp14.
Step 28: trans-Hexadec-2-enoyl-[acp] <=> Hexadecanoyl-[acp]. Hexadecanoyl-[acp] + NADP+ <=> trans-Hexadec-2-enoyl-[acp] + NADPH + H+ (R04970, EC 2.3.1.85, 1.3.1.-). Catalysed by fatty acid synthase, animal type: fasn; mitochondrial enoyl-[acyl-carrier protein] reductase / trans-2-enoyl-CoA reductase: mecr.

[beta-Oxidation (module M00087, complete in this genome)]
Step 1: Palmitoyl-CoA <=> trans-Hexadec-2-enoyl-CoA. Palmitoyl-CoA + FAD <=> trans-Hexadec-2-enoyl-CoA + FADH2 (R01279, EC 1.3.3.6, 1.3.8.7, 1.3.8.8, 1.3.8.9). Catalysed by acyl-CoA oxidase: acox1 (141803278), 141805751, acox3 (141811169); acyl-CoA dehydrogenase: acadm (141804764); long-chain-acyl-CoA dehydrogenase: acadl (141785729); very long chain acyl-CoA dehydrogenase: acadvl (141784403).
Step 2: trans-Hexadec-2-enoyl-CoA <=> (S)-3-Hydroxyhexadecanoyl-CoA. (S)-3-Hydroxyhexadecanoyl-CoA <=> trans-Hexadec-2-enoyl-CoA + H2O (R04738, EC 4.2.1.17). Catalysed by enoyl-CoA hydratase: echs1 (141795073); enoyl-CoA hydratase / 3-hydroxyacyl-CoA dehydrogenase / 3,2-trans-enoyl-CoA isomerase: ehhadh (141807903); enoyl-CoA hydratase / long-chain 3-hydroxyacyl-CoA dehydrogenase: hadhaa (141801929), hadhab (141806343).
Step 3: (S)-3-Hydroxyhexadecanoyl-CoA <=> 3-Oxopalmitoyl-CoA. (S)-3-Hydroxyhexadecanoyl-CoA + NAD+ <=> 3-Oxopalmitoyl-CoA + NADH + H+ (R04737, EC 1.1.1.211, 1.1.1.35). Catalysed by 3-hydroxyacyl-CoA dehydrogenase: hadh (141808242); enoyl-CoA hydratase / 3-hydroxyacyl-CoA dehydrogenase / 3,2-trans-enoyl-CoA isomerase: ehhadh; enoyl-CoA hydratase / long-chain 3-hydroxyacyl-CoA dehydrogenase: hadhaa, hadhab.
Step 4: 3-Oxopalmitoyl-CoA <=> Tetradecanoyl-CoA + Acetyl-CoA. Tetradecanoyl-CoA + Acetyl-CoA <=> CoA + 3-Oxopalmitoyl-CoA (R03991, EC 2.3.1.16). Catalysed by acetyl-CoA acyltransferase 2: acaa2 (141790481); acetyl-CoA acyltransferase: hadhb (141801844); acetyl-CoA acyltransferase 1: acaa1 (141809333).
Step 5: Tetradecanoyl-CoA <=> trans-Tetradec-2-enoyl-CoA. Tetradecanoyl-CoA + FAD <=> trans-Tetradec-2-enoyl-CoA + FADH2 (R03990, EC 1.3.3.6, 1.3.8.7, 1.3.8.8, 1.3.8.9). Catalysed by acyl-CoA oxidase: acox1, 141805751, acox3; acyl-CoA dehydrogenase: acadm; long-chain-acyl-CoA dehydrogenase: acadl; very long chain acyl-CoA dehydrogenase: acadvl.
Step 6: trans-Tetradec-2-enoyl-CoA <=> (S)-3-Hydroxytetradecanoyl-CoA. (S)-3-Hydroxytetradecanoyl-CoA <=> trans-Tetradec-2-enoyl-CoA + H2O (R04740, EC 4.2.1.17). Catalysed by enoyl-CoA hydratase: echs1; enoyl-CoA hydratase / 3-hydroxyacyl-CoA dehydrogenase / 3,2-trans-enoyl-CoA isomerase: ehhadh; enoyl-CoA hydratase / long-chain 3-hydroxyacyl-CoA dehydrogenase: hadhaa, hadhab.
Step 7: (S)-3-Hydroxytetradecanoyl-CoA <=> 3-Oxotetradecanoyl-CoA. (S)-3-Hydroxytetradecanoyl-CoA + NAD+ <=> 3-Oxotetradecanoyl-CoA + NADH (R04739, EC 1.1.1.211, 1.1.1.35). Catalysed by 3-hydroxyacyl-CoA dehydrogenase: hadh; enoyl-CoA hydratase / 3-hydroxyacyl-CoA dehydrogenase / 3,2-trans-enoyl-CoA isomerase: ehhadh; enoyl-CoA hydratase / long-chain 3-hydroxyacyl-CoA dehydrogenase: hadhaa, hadhab.
Step 8: 3-Oxotetradecanoyl-CoA <=> Lauroyl-CoA + Acetyl-CoA. Lauroyl-CoA + Acetyl-CoA <=> CoA + 3-Oxotetradecanoyl-CoA (R03858, EC 2.3.1.16). Catalysed by acetyl-CoA acyltransferase 2: acaa2; acetyl-CoA acyltransferase: hadhb; acetyl-CoA acyltransferase 1: acaa1.
Step 9: Lauroyl-CoA <=> 2-trans-Dodecenoyl-CoA. Lauroyl-CoA + FAD <=> 2-trans-Dodecenoyl-CoA + FADH2 (R03857, EC 1.3.3.6, 1.3.8.7, 1.3.8.8). Catalysed by acyl-CoA oxidase: acox1, 141805751, acox3; acyl-CoA dehydrogenase: acadm; long-chain-acyl-CoA dehydrogenase: acadl.
Step 10: 2-trans-Dodecenoyl-CoA <=> (S)-3-Hydroxydodecanoyl-CoA. (S)-3-Hydroxydodecanoyl-CoA <=> 2-trans-Dodecenoyl-CoA + H2O (R04170, EC 4.2.1.17). Catalysed by enoyl-CoA hydratase: echs1; enoyl-CoA hydratase / 3-hydroxyacyl-CoA dehydrogenase / 3,2-trans-enoyl-CoA isomerase: ehhadh; enoyl-CoA hydratase / long-chain 3-hydroxyacyl-CoA dehydrogenase: hadhaa, hadhab.
Step 11: (S)-3-Hydroxydodecanoyl-CoA <=> 3-Oxododecanoyl-CoA. (S)-3-Hydroxydodecanoyl-CoA + NAD+ <=> 3-Oxododecanoyl-CoA + NADH + H+ (R04741, EC 1.1.1.211, 1.1.1.35). Catalysed by 3-hydroxyacyl-CoA dehydrogenase: hadh; enoyl-CoA hydratase / 3-hydroxyacyl-CoA dehydrogenase / 3,2-trans-enoyl-CoA isomerase: ehhadh; enoyl-CoA hydratase / long-chain 3-hydroxyacyl-CoA dehydrogenase: hadhaa, hadhab.
Step 12: 3-Oxododecanoyl-CoA <=> Decanoyl-CoA + Acetyl-CoA. Decanoyl-CoA + Acetyl-CoA <=> CoA + 3-Oxododecanoyl-CoA (R04742, EC 2.3.1.16). Catalysed by acetyl-CoA acyltransferase 2: acaa2; acetyl-CoA acyltransferase: hadhb; acetyl-CoA acyltransferase 1: acaa1.
Step 13: Decanoyl-CoA <=> trans-Dec-2-enoyl-CoA. Decanoyl-CoA + FAD <=> trans-Dec-2-enoyl-CoA + FADH2 (R04754, EC 1.3.3.6, 1.3.8.7, 1.3.8.8). Catalysed by acyl-CoA oxidase: acox1, 141805751, acox3; acyl-CoA dehydrogenase: acadm; long-chain-acyl-CoA dehydrogenase: acadl.
Step 14: trans-Dec-2-enoyl-CoA <=> (S)-Hydroxydecanoyl-CoA. (S)-Hydroxydecanoyl-CoA <=> trans-Dec-2-enoyl-CoA + H2O (R04744, EC 4.2.1.17). Catalysed by enoyl-CoA hydratase: echs1; enoyl-CoA hydratase / 3-hydroxyacyl-CoA dehydrogenase / 3,2-trans-enoyl-CoA isomerase: ehhadh; enoyl-CoA hydratase / long-chain 3-hydroxyacyl-CoA dehydrogenase: hadhaa, hadhab.
Step 15: (S)-Hydroxydecanoyl-CoA <=> 3-Oxodecanoyl-CoA. (S)-Hydroxydecanoyl-CoA + NAD+ <=> 3-Oxodecanoyl-CoA + NADH + H+ (R04743, EC 1.1.1.211, 1.1.1.35). Catalysed by 3-hydroxyacyl-CoA dehydrogenase: hadh; enoyl-CoA hydratase / 3-hydroxyacyl-CoA dehydrogenase / 3,2-trans-enoyl-CoA isomerase: ehhadh; enoyl-CoA hydratase / long-chain 3-hydroxyacyl-CoA dehydrogenase: hadhaa, hadhab.
Step 16: 3-Oxodecanoyl-CoA <=> Octanoyl-CoA + Acetyl-CoA. Octanoyl-CoA + Acetyl-CoA <=> CoA + 3-Oxodecanoyl-CoA (R03778, EC 2.3.1.16). Catalysed by acetyl-CoA acyltransferase 2: acaa2; acetyl-CoA acyltransferase: hadhb; acetyl-CoA acyltransferase 1: acaa1.
Step 17: Octanoyl-CoA <=> trans-Oct-2-enoyl-CoA. Octanoyl-CoA + FAD <=> trans-Oct-2-enoyl-CoA + FADH2 (R03777, EC 1.3.3.6, 1.3.8.7, 1.3.8.8). Catalysed by acyl-CoA oxidase: acox1, 141805751, acox3; acyl-CoA dehydrogenase: acadm; long-chain-acyl-CoA dehydrogenase: acadl.
Step 18: trans-Oct-2-enoyl-CoA <=> (S)-3-Hydroxyoctanoyl-CoA. (S)-3-Hydroxyoctanoyl-CoA <=> trans-Oct-2-enoyl-CoA + H2O (R04746, EC 4.2.1.17). Catalysed by enoyl-CoA hydratase: echs1; enoyl-CoA hydratase / 3-hydroxyacyl-CoA dehydrogenase / 3,2-trans-enoyl-CoA isomerase: ehhadh; enoyl-CoA hydratase / long-chain 3-hydroxyacyl-CoA dehydrogenase: hadhaa, hadhab.
Step 19: (S)-3-Hydroxyoctanoyl-CoA <=> 3-Oxooctanoyl-CoA. (S)-3-Hydroxyoctanoyl-CoA + NAD+ <=> 3-Oxooctanoyl-CoA + NADH + H+ (R04745, EC 1.1.1.211, 1.1.1.35). Catalysed by 3-hydroxyacyl-CoA dehydrogenase: hadh; enoyl-CoA hydratase / 3-hydroxyacyl-CoA dehydrogenase / 3,2-trans-enoyl-CoA isomerase: ehhadh; enoyl-CoA hydratase / long-chain 3-hydroxyacyl-CoA dehydrogenase: hadhaa, hadhab.
Step 20: 3-Oxooctanoyl-CoA <=> Hexanoyl-CoA + Acetyl-CoA. Hexanoyl-CoA + Acetyl-CoA <=> CoA + 3-Oxooctanoyl-CoA (R04747, EC 2.3.1.16). Catalysed by acetyl-CoA acyltransferase 2: acaa2; acetyl-CoA acyltransferase: hadhb; acetyl-CoA acyltransferase 1: acaa1.
Step 21: Hexanoyl-CoA <=> trans-Hex-2-enoyl-CoA. Hexanoyl-CoA + FAD <=> trans-Hex-2-enoyl-CoA + FADH2 (R04751, EC 1.3.3.6, 1.3.8.1, 1.3.8.5, 1.3.8.7, 1.3.8.8). Catalysed by acyl-CoA oxidase: acox1, 141805751, acox3; butyryl-CoA dehydrogenase: acads (141805023); acyl-CoA dehydrogenase: acadm; long-chain-acyl-CoA dehydrogenase: acadl; short-chain 2-methylacyl-CoA dehydrogenase: acadsb (141785160).
Step 22: trans-Hex-2-enoyl-CoA <=> (S)-Hydroxyhexanoyl-CoA. (S)-Hydroxyhexanoyl-CoA <=> trans-Hex-2-enoyl-CoA + H2O (R04749, EC 4.2.1.17). Catalysed by enoyl-CoA hydratase: echs1; enoyl-CoA hydratase / 3-hydroxyacyl-CoA dehydrogenase / 3,2-trans-enoyl-CoA isomerase: ehhadh; enoyl-CoA hydratase / long-chain 3-hydroxyacyl-CoA dehydrogenase: hadhaa, hadhab.
Step 23: (S)-Hydroxyhexanoyl-CoA <=> 3-Oxohexanoyl-CoA. (S)-Hydroxyhexanoyl-CoA + NAD+ <=> 3-Oxohexanoyl-CoA + NADH + H+ (R04748, EC 1.1.1.211, 1.1.1.35). Catalysed by 3-hydroxyacyl-CoA dehydrogenase: hadh; enoyl-CoA hydratase / 3-hydroxyacyl-CoA dehydrogenase / 3,2-trans-enoyl-CoA isomerase: ehhadh; enoyl-CoA hydratase / long-chain 3-hydroxyacyl-CoA dehydrogenase: hadhaa, hadhab.
Step 24: 3-Oxohexanoyl-CoA <=> Butanoyl-CoA + Acetyl-CoA. Acetyl-CoA + Butanoyl-CoA <=> CoA + 3-Oxohexanoyl-CoA (R01177, EC 2.3.1.16, 2.3.1.9). Catalysed by acetyl-CoA C-acetyltransferase: acat1 (141791311), acat2 (141801852); acetyl-CoA acyltransferase 2: acaa2; acetyl-CoA acyltransferase: hadhb; acetyl-CoA acyltransferase 1: acaa1.
Step 25: Butanoyl-CoA <=> Crotonoyl-CoA. Butanoyl-CoA + FAD <=> FADH2 + Crotonoyl-CoA (R01175, EC 1.3.3.6, 1.3.8.1, 1.3.8.7). Catalysed by acyl-CoA oxidase: acox1, 141805751, acox3; butyryl-CoA dehydrogenase: acads; acyl-CoA dehydrogenase: acadm; short-chain 2-methylacyl-CoA dehydrogenase: acadsb.
Step 26: Crotonoyl-CoA <=> (S)-3-Hydroxybutanoyl-CoA. (S)-3-Hydroxybutanoyl-CoA <=> Crotonoyl-CoA + H2O (R03026, EC 4.2.1.17). Catalysed by enoyl-CoA hydratase: echs1; enoyl-CoA hydratase / 3-hydroxyacyl-CoA dehydrogenase / 3,2-trans-enoyl-CoA isomerase: ehhadh; enoyl-CoA hydratase / long-chain 3-hydroxyacyl-CoA dehydrogenase: hadhaa, hadhab.
Step 27: (S)-3-Hydroxybutanoyl-CoA <=> Acetoacetyl-CoA. (S)-3-Hydroxybutanoyl-CoA + NAD+ <=> Acetoacetyl-CoA + NADH + H+ (R01975, EC 1.1.1.35). Catalysed by 3-hydroxyacyl-CoA dehydrogenase: hadh; enoyl-CoA hydratase / 3-hydroxyacyl-CoA dehydrogenase / 3,2-trans-enoyl-CoA isomerase: ehhadh.
Step 28: Acetoacetyl-CoA <=> Acetyl-CoA. 2 Acetyl-CoA <=> CoA + Acetoacetyl-CoA (R00238, EC 2.3.1.16, 2.3.1.9). Catalysed by acetyl-CoA C-acetyltransferase: acat1, acat2; acetyl-CoA acyltransferase 2: acaa2; acetyl-CoA acyltransferase: hadhb; acetyl-CoA acyltransferase 1: acaa1.

[Fatty acid elongation in mitochondria (module M00085, complete in this genome)]
Step 1: Acyl-CoA + Acetyl-CoA => 3-Oxoacyl-CoA. Acyl-CoA + Acetyl-CoA <=> CoA + 3-Oxoacyl-CoA (R00391, EC 2.3.1.16). Catalysed by acetyl-CoA acyltransferase 2: acaa2; acetyl-CoA acyltransferase: hadhb.
Step 2: 3-Oxoacyl-CoA => (3S)-3-Hydroxyacyl-CoA. (3S)-3-Hydroxyacyl-CoA + NAD+ <=> 3-Oxoacyl-CoA + NADH + H+ (R01778, EC 1.1.1.211, 1.1.1.35). Catalysed by 3-hydroxyacyl-CoA dehydrogenase: hadh; enoyl-CoA hydratase / long-chain 3-hydroxyacyl-CoA dehydrogenase: hadhaa, hadhab.
Step 3: (3S)-3-Hydroxyacyl-CoA => trans-2,3-Dehydroacyl-CoA. (3S)-3-Hydroxyacyl-CoA <=> trans-2,3-Dehydroacyl-CoA + H2O (R02685, EC 4.2.1.17). Catalysed by enoyl-CoA hydratase: echs1; enoyl-CoA hydratase / long-chain 3-hydroxyacyl-CoA dehydrogenase: hadhaa, hadhab.
Step 4: trans-2,3-Dehydroacyl-CoA => Acyl-CoA. Acyl-CoA + NADP+ <=> trans-2,3-Dehydroacyl-CoA + NADPH + H+ (R07162, EC 1.3.1.38). Catalysed by mitochondrial enoyl-[acyl-carrier protein] reductase / trans-2-enoyl-CoA reductase: mecr.
Step 5: From the substrate of step 1: Butanoyl-CoA + Acetyl-CoA <=> 3-Oxohexanoyl-CoA. Reaction R01177 (acat1, acat2, acaa2, hadhb, acaa1), as in step 24 of module M00087.
Step 6: 3-Oxohexanoyl-CoA <=> (S)-Hydroxyhexanoyl-CoA. Reaction R04748 (hadh, ehhadh, hadhaa, hadhab), as in step 23 of module M00087.
Step 7: (S)-Hydroxyhexanoyl-CoA <=> trans-Hex-2-enoyl-CoA. Reaction R04749 (echs1, ehhadh, hadhaa, hadhab), as in step 22 of module M00087.
Step 8: trans-Hex-2-enoyl-CoA <=> Hexanoyl-CoA. trans-Hex-2-enoyl-CoA + NADPH + H+ <=> Hexanoyl-CoA + NADP+ (R06985, EC 1.3.1.38). Catalysed by mitochondrial enoyl-[acyl-carrier protein] reductase / trans-2-enoyl-CoA reductase: mecr.
Step 9: Hexanoyl-CoA + Acetyl-CoA <=> 3-Oxooctanoyl-CoA. Reaction R04747 (acaa2, hadhb, acaa1), as in step 20 of module M00087.
Step 10: 3-Oxooctanoyl-CoA <=> (S)-3-Hydroxyoctanoyl-CoA. Reaction R04745 (hadh, ehhadh, hadhaa, hadhab), as in step 19 of module M00087.
Step 11: (S)-3-Hydroxyoctanoyl-CoA <=> trans-Oct-2-enoyl-CoA. Reaction R04746 (echs1, ehhadh, hadhaa, hadhab), as in step 18 of module M00087.
Step 12: trans-Oct-2-enoyl-CoA <=> Octanoyl-CoA. Octanoyl-CoA + NADP+ <=> trans-Oct-2-enoyl-CoA + NADPH + H+ (R03776, EC 1.3.1.38). Catalysed by mitochondrial enoyl-[acyl-carrier protein] reductase / trans-2-enoyl-CoA reductase: mecr.
Step 13: Octanoyl-CoA + Acetyl-CoA <=> 3-Oxodecanoyl-CoA. Reaction R03778 (acaa2, hadhb, acaa1), as in step 16 of module M00087.
Step 14: 3-Oxodecanoyl-CoA <=> (S)-Hydroxydecanoyl-CoA. Reaction R04743 (hadh, ehhadh, hadhaa, hadhab), as in step 15 of module M00087.
Step 15: (S)-Hydroxydecanoyl-CoA <=> trans-Dec-2-enoyl-CoA. Reaction R04744 (echs1, ehhadh, hadhaa, hadhab), as in step 14 of module M00087.
Step 16: trans-Dec-2-enoyl-CoA <=> Decanoyl-CoA. Decanoyl-CoA + NADP+ <=> trans-Dec-2-enoyl-CoA + NADPH + H+ (R04753, EC 1.3.1.38). Catalysed by mitochondrial enoyl-[acyl-carrier protein] reductase / trans-2-enoyl-CoA reductase: mecr.
Step 17: Decanoyl-CoA + Acetyl-CoA <=> 3-Oxododecanoyl-CoA. Reaction R04742 (acaa2, hadhb, acaa1), as in step 12 of module M00087.
Step 18: 3-Oxododecanoyl-CoA <=> (S)-3-Hydroxydodecanoyl-CoA. Reaction R04741 (hadh, ehhadh, hadhaa, hadhab), as in step 11 of module M00087.
Step 19: (S)-3-Hydroxydodecanoyl-CoA <=> 2-trans-Dodecenoyl-CoA. Reaction R04170 (echs1, ehhadh, hadhaa, hadhab), as in step 10 of module M00087.
Step 20: 2-trans-Dodecenoyl-CoA <=> Lauroyl-CoA. Lauroyl-CoA + NADP+ <=> 2-trans-Dodecenoyl-CoA + NADPH + H+ (R03856, EC 1.3.1.38). Catalysed by mitochondrial enoyl-[acyl-carrier protein] reductase / trans-2-enoyl-CoA reductase: mecr.
Step 21: Lauroyl-CoA + Acetyl-CoA <=> 3-Oxotetradecanoyl-CoA. Reaction R03858 (acaa2, hadhb, acaa1), as in step 8 of module M00087.
Step 22: 3-Oxotetradecanoyl-CoA <=> (S)-3-Hydroxytetradecanoyl-CoA. Reaction R04739 (hadh, ehhadh, hadhaa, hadhab), as in step 7 of module M00087.
Step 23: (S)-3-Hydroxytetradecanoyl-CoA <=> trans-Tetradec-2-enoyl-CoA. Reaction R04740 (echs1, ehhadh, hadhaa, hadhab), as in step 6 of module M00087.
Step 24: trans-Tetradec-2-enoyl-CoA <=> Tetradecanoyl-CoA. Tetradecanoyl-CoA + NADP+ <=> trans-Tetradec-2-enoyl-CoA + NADPH + H+ (R03989, EC 1.3.1.38). Catalysed by mitochondrial enoyl-[acyl-carrier protein] reductase / trans-2-enoyl-CoA reductase: mecr.
Step 25: Tetradecanoyl-CoA + Acetyl-CoA <=> 3-Oxopalmitoyl-CoA. Reaction R03991 (acaa2, hadhb, acaa1), as in step 4 of module M00087.
Step 26: 3-Oxopalmitoyl-CoA <=> (S)-3-Hydroxyhexadecanoyl-CoA. Reaction R04737 (hadh, ehhadh, hadhaa, hadhab), as in step 3 of module M00087.
Step 27: (S)-3-Hydroxyhexadecanoyl-CoA <=> trans-Hexadec-2-enoyl-CoA. Reaction R04738 (echs1, ehhadh, hadhaa, hadhab), as in step 2 of module M00087.
Step 28: trans-Hexadec-2-enoyl-CoA <=> Palmitoyl-CoA. Palmitoyl-CoA + NADP+ <=> trans-Hexadec-2-enoyl-CoA + NADPH + H+ (R01278, EC 1.3.1.38). Catalysed by mitochondrial enoyl-[acyl-carrier protein] reductase / trans-2-enoyl-CoA reductase: mecr.

[Citrate cycle (TCA cycle, Krebs cycle) (module M00009, complete in this genome)]
Step 1: Acetyl-CoA + Oxaloacetate <=> Citrate. Citrate + CoA <=> Acetyl-CoA + H2O + Oxaloacetate (R00351, EC 2.3.3.1). Catalysed by citrate synthase: cs (141799624).
Step 2: Citrate <=> Isocitrate. Citrate <=> cis-Aconitate + H2O (R01325, EC 4.2.1.3). Catalysed by aconitate hydratase: aco1 (141784373), aco2 (141785180), 141809485. Then: Isocitrate <=> cis-Aconitate + H2O (R01900, EC 4.2.1.3). Catalysed by aconitate hydratase: aco1, aco2, 141809485. Alternatively: Citrate <=> Isocitrate (R01324, EC 4.2.1.3). Catalysed by aconitate hydratase: aco1, aco2, 141809485.
Step 3: Isocitrate <=> 2-Oxoglutarate. Isocitrate + NADP+ <=> Oxalosuccinate + NADPH + H+ (R01899, EC 1.1.1.42). Catalysed by isocitrate dehydrogenase: 141788228, idh2 (141796833), idh1 (141808251). Then: Oxalosuccinate <=> 2-Oxoglutarate + CO2 (R00268, EC 1.1.1.42). Catalysed by isocitrate dehydrogenase: 141788228, idh2, idh1. Alternatively: Isocitrate + NADP+ <=> 2-Oxoglutarate + CO2 + NADPH + H+ (R00267, EC 1.1.1.42). Catalysed by isocitrate dehydrogenase: 141788228, idh2, idh1. Alternatively: Isocitrate + NAD+ <=> 2-Oxoglutarate + CO2 + NADH + H+ (R00709, EC 1.1.1.41). Catalysed by isocitrate dehydrogenase (NAD+): 141787719, idh3b (141795247), idh3a (141796335), 141798942, idh3g (141798966).
Step 4: 2-Oxoglutarate + Enzyme N6-(lipoyl)lysine => [Dihydrolipoyllysine-residue succinyltransferase] S-succinyldihydrolipoyllysine. 2-Oxoglutarate + Thiamin diphosphate <=> 3-Carboxy-1-hydroxypropyl-ThPP + CO2 (R00621, EC 1.2.4.2). Catalysed by 2-oxoglutarate dehydrogenase E1 component: 141790089, ogdhl (141795106), ogdhb (141805346). Then: 3-Carboxy-1-hydroxypropyl-ThPP + Enzyme N6-(lipoyl)lysine <=> [Dihydrolipoyllysine-residue succinyltransferase] S-succinyldihydrolipoyllysine + Thiamin diphosphate (R03316, EC 1.2.4.2). Catalysed by 2-oxoglutarate dehydrogenase E1 component: 141790089, ogdhl, ogdhb. Alternatively: 2-Oxoglutarate + Enzyme N6-(lipoyl)lysine <=> [Dihydrolipoyllysine-residue succinyltransferase] S-succinyldihydrolipoyllysine + CO2 (R01700, EC 1.2.4.2). Catalysed by 2-oxoglutarate dehydrogenase E1 component: 141790089, ogdhl, ogdhb.
Step 5: [Dihydrolipoyllysine-residue succinyltransferase] S-succinyldihydrolipoyllysine => Succinyl-CoA + Enzyme N6-(dihydrolipoyl)lysine. Succinyl-CoA + Enzyme N6-(dihydrolipoyl)lysine <=> CoA + [Dihydrolipoyllysine-residue succinyltransferase] S-succinyldihydrolipoyllysine (R02570, EC 2.3.1.61). Catalysed by 2-oxoglutarate dehydrogenase E2 component (dihydrolipoamide succinyltransferase): 141801494, dlst (141807056).
Step 6: Enzyme N6-(dihydrolipoyl)lysine <=> Enzyme N6-(lipoyl)lysine. Enzyme N6-(dihydrolipoyl)lysine + NAD+ <=> Enzyme N6-(lipoyl)lysine + NADH + H+ (R07618, EC 1.8.1.4). Catalysed by dihydrolipoyl dehydrogenase: dld (141796592).
Step 7: Succinyl-CoA <=> Succinate. GTP + Succinate + CoA <=> GDP + Orthophosphate + Succinyl-CoA (R00432, EC 6.2.1.4). Catalysed by succinyl-CoA synthetase alpha subunit: suclg1 (141787174); succinyl-CoA synthetase beta subunit: suclg2 (141798734), sucla2 (141808716). Alternatively: ITP + Succinate + CoA <=> IDP + Orthophosphate + Succinyl-CoA (R00727, EC 6.2.1.4). Catalysed by succinyl-CoA synthetase alpha subunit: suclg1; succinyl-CoA synthetase beta subunit: suclg2, sucla2.
Step 8: Succinate <=> Fumarate. Quinone + Succinate <=> Hydroquinone + Fumarate (R02164, EC 1.3.5.1). Catalysed by succinate dehydrogenase (ubiquinone) flavoprotein subunit: sdha (141800326); succinate dehydrogenase (ubiquinone) iron-sulfur subunit: sdhb (141796915), 141799458; succinate dehydrogenase (ubiquinone) cytochrome b560 subunit: sdhc (141804441); succinate dehydrogenase (ubiquinone) membrane anchor subunit: sdhdb (141798191).
Step 9: Fumarate <=> (S)-Malate. (S)-Malate <=> Fumarate + H2O (R01082, EC 4.2.1.2). Catalysed by fumarate hydratase, class II: fh (141789164).
Step 10: (S)-Malate <=> Oxaloacetate. (S)-Malate + NAD+ <=> Oxaloacetate + NADH + H+ (R00342, EC 1.1.1.37). Catalysed by malate dehydrogenase: mdh1ab (141795141), 141809385; malate dehydrogenase: mdh2 (141800737).

[Glycolysis (Embden-Meyerhof pathway), glucose => pyruvate (module M00001, complete in this genome)]
Step 1: alpha-D-Glucose <=> alpha-D-Glucose 6-phosphate. ATP + alpha-D-Glucose <=> ADP + alpha-D-Glucose 6-phosphate (R01786, EC 2.7.1.2). Catalysed by glucokinase: gck (141790498). Alternatively: alpha-D-Glucose + ADP <=> alpha-D-Glucose 6-phosphate + AMP (R09085, EC 2.7.1.147). Catalysed by ADP-dependent glucokinase: adpgk2 (141787366), adpgk (141796501).
Step 2: alpha-D-Glucose 6-phosphate <=> D-Fructose 6-phosphate (R13199, EC 5.3.1.9). Catalysed by glucose-6-phosphate isomerase: gpib (141787773), gpia (141796690).
Step 3: D-Fructose 6-phosphate <=> D-Fructose 1,6-bisphosphate. ATP + D-Fructose 6-phosphate <=> ADP + D-Fructose 1,6-bisphosphate (R00756, EC 2.7.1.11). Catalysed by 6-phosphofructokinase 1: pfkmb (141787147), pfkma (141798910), 141803961, pfkpa (141807192), pfkla (141808011).
Step 4: D-Fructose 1,6-bisphosphate <=> Glycerone phosphate + D-Glyceraldehyde 3-phosphate (R01068, EC 4.1.2.13). Catalysed by fructose-bisphosphate aldolase, class I: 141785020, aldocb (141791531), aldob (141793216), 141797714.
Step 5: Glycerone phosphate <=> D-Glyceraldehyde 3-phosphate. D-Glyceraldehyde 3-phosphate <=> Glycerone phosphate (R01015, EC 5.3.1.1). Catalysed by triosephosphate isomerase (TIM): tpi1b (141800733), tpi1a (141803590).
Step 6: D-Glyceraldehyde 3-phosphate <=> 3-Phospho-D-glyceroyl phosphate. D-Glyceraldehyde 3-phosphate + Orthophosphate + NAD+ <=> 3-Phospho-D-glyceroyl phosphate + NADH + H+ (R01061, EC 1.2.1.12). Catalysed by glyceraldehyde 3-phosphate dehydrogenase (phosphorylating): gapdh (141801030), 141802896; glyceraldehyde-3-phosphate dehydrogenase (phosphorylating), spermatogenic: gapdhs (141801350).
Step 7: 3-Phospho-D-glyceroyl phosphate <=> 3-Phospho-D-glycerate. ATP + 3-Phospho-D-glycerate <=> ADP + 3-Phospho-D-glyceroyl phosphate (R01512, EC 2.7.2.3). Catalysed by phosphoglycerate kinase: pgk1 (141792132).
